Bacterial secretion system - Escherichia coli O81 ED1a (commensal)
KEGG pathway ecq03070
Organism: Escherichia coli O81 ED1a (commensal) (Prokaryotes > Bacteria > Enterobacteria > Escherichia)
Projected from a reference pathway through KEGG orthologs, so not all of it need apply to this organism.
Class: Environmental Information Processing > Membrane transport

## Genes
* tolC (ECED1_3701): transport channel [K12340]
* epsD (ECED1_3612): general secretion pathway protein D precursor [K02453]
* gspD (ECED1_3990): general secretory pathway component, cryptic [K02453]
* yghF (ECED1_3613): putative secretion pathway protein, C-type protein [K02452]
* gspC (ECED1_3989): general secretory pathway component, cryptic [K02452]
* epsF (ECED1_3610): General secretion pathway protein F [K02455]
* gspF (ECED1_3992): general secretory pathway component, cryptic [K02455]
* ECED1_3609: putative general secretion pathway protein G precursor (epsG-like) [K02456]
* gspG (ECED1_3993): pseudopilin, cryptic, general secretion pathway [K02456]
* conserved hypothetical protein (ECED1_3608): putative exported protein [K02457]
* gspH (ECED1_3994): putative general secretory pathway component, cryptic [K02457]
* ECED1_3607: putative type II secretion protein (GspI-like) [K02458]
* gspI (ECED1_3995): general secretory pathway component, cryptic [K02458]
* conserved hypothetical protein (ECED1_3606): putative exported protein [K02459]
* gspJ (ECED1_3996): putative general secretory pathway component, cryptic [K02459]
* ECED1_3605: putative type II secretion protein (GspK-like) [K02460]
* yghE (ECED1_3604): putative secretion pathway protein, L-type protein [K02461]
* yghD (ECED1_3603): putative secretion pathway M-type protein, membrane anchored [K02462]
* epsE (ECED1_3611): general secretion pathway protein E [K02454; EC 7.4.2.8]
* gspE (ECED1_3991): general secretory pathway component, cryptic [K02454; EC 7.4.2.8]
* secD (ECED1_0431): SecYEG protein translocase auxillary subunit [K03072]
* secF (ECED1_0432): SecYEG protein translocase auxillary subunit [K03074]
* secE (ECED1_4688): preprotein translocase membrane subunit [K03073]
* secG (ECED1_3833): preprotein translocase membrane subunit [K03075]
* secY (ECED1_3963): preprotein translocase membrane subunit [K03076]
* yajC (ECED1_0430): SecYEG protein translocase auxillary subunit [K03210]
* yidC (ECED1_4397): cytoplasmic insertase into membrane protein, Sec system [K03217]
* secA (ECED1_0099): preprotein translocase subunit, ATPase [K03070; EC 7.4.2.8]
* secM (ECED1_0098): regulator of secA translation [K13301]
* ftsY (ECED1_4137): fused Signal Recognition Particle (SRP) receptor: membrane binding protein; conserved hypothetical protein [K03110]
* secB (ECED1_4295): protein export chaperone [K03071]
* ffh (ECED1_3049): Signal Recognition Particle (SRP) component with 4.5S RNA (ffs) [K03106; EC 3.6.5.4]
* tatA (ECED1_4540): TatABCE protein translocation system subunit [K03116]
* tatB (ECED1_4541): TatABCE protein translocation system subunit [K03117]
* tatC (ECED1_4542): TatABCE protein translocation system subunit [K03118]
* tatE (ECED1_0623): TatABCE protein translocation system subunit [K03425]
* ECED1_2261: putative type IV secretory pathway VirB1 component [K03194]
* ECED1_2262: putative type IV secretory pathway VirB2 component [K03197]
* ECED1_2264: putative type IV secretory pathway VirB5 component [K03200]
* ECED1_2268: putative type IV secretory pathway VirB9 component [K03204]
* ECED1_2266: putative type IV secretory pathway VirB6 component [K03201]
* ECED1_2267: putative type IV secretory pathway VirB8 component [K03203]
* ECED1_2269: putative type IV secretory pathway VirB10 component [K03195]
* ECED1_2263: putative type IV secretory pathway VirB4 component [K03199; EC 7.4.2.8]
* ECED1_2270: putative type IV secretory pathway VirB11 component [K03196; EC 7.4.2.8]
* ECED1_0241: conserved hypothetical protein, putative VgrG/E protein associated with Rhs elements [K11904]
* ECED1_1610: conserved hypothetical protein, putative VgrG/E protein associated with Rhs elements [K11904]
* ECED1_0240: Conserved hypothetical protein Aec16 (Hcp-like) [K11903]
* conserved hypothetical protein Aec24 (ECED1_0233): putative lipoprotein [K11906]
* ECED1_0227: Conserved hypothetical protein Aec30, putative macrophage toxin, IcmF-like protein [K11891]
* ECED1_0231: Putative membrane protein Aec26 [K11892]
* ECED1_0230: putative ATP-dependent Clp proteinase Aec27 ATP-binding chain, with chaperone activity [K11907]
